A KEGG organism pathway
Organism: Rhodococcus sp. NyZ502 (Prokaryotes > Bacteria > Actinomycetota > Rhodococcus)
The steps and any description are KEGG's general ones. This genome's genes are matched to them by orthology.
Only part of this genome's gene assignments is listed here.

[Genes]
secE (ACBG85_08570): preprotein translocase subunit SecE [K03073]
secF (ACBG85_13700): preprotein translocase subunit SecF [K03074]
secG (ACBG85_14215): preprotein translocase subunit SecG [K03075]
secY (ACBG85_09350): preprotein translocase subunit SecY [K03076]
ffh (ACBG85_11830): signal recognition particle subunit SRP54 [K03106; EC 3.6.5.4]
ftsY (ACBG85_11810): fused signal recognition particle receptor [K03110]
tatA (ACBG85_06305): sec-independent protein translocase protein TatA [K03116]
tatA (ACBG85_14885): sec-independent protein translocase protein TatA [K03116]
tatB (ACBG85_19740): sec-independent protein translocase protein TatB [K03117]
tatC (ACBG85_14880): sec-independent protein translocase protein TatC [K03118]
yajC (ACBG85_13690): preprotein translocase subunit YajC [K03210]
yidC (ACBG85_22620): YidC/Oxa1 family membrane protein insertase [K03217]
yidC (ACBG85_28980): YidC/Oxa1 family membrane protein insertase [K03217]

Name of this pathway: Bacterial secretion system - Rhodococcus sp. NyZ502
KEGG pathway rhny03070
Class: Environmental Information Processing > Membrane transport
